One subsystem of Path2Models BMID000000141842, a genome-scale metabolic model of Alkaliphilus metalliredigens (strain QYMF): 1 reaction and 1 gene.
The model assigns no subsystems; reactions are grouped by the KEGG pathway of their KEGG reaction, so a group may be only a fragment of its pathway. Arrows are two-way because the pipeline did not curate directions.

1. Acetyl-CoA:acetyl-CoA C-acetyltransferase, EC 2.3.1.16, 2.3.1.9
   CoA + acetoacetyl-CoA(4-) ⇌ 2 acetyl-CoA(4-)  (intracellular)
   Genes: Amet_4630

Subsystem: Synthesis and degradation of ketone bodies